Pantothenate and CoA biosynthesis in Streptococcus pneumoniae serotype 2 (strain D39 / NCTC 7466)
Subsystem of Path2Models BMID000000140491, a genome-scale metabolic model of Streptococcus pneumoniae serotype 2 (strain D39 / NCTC 7466). It holds 15 reactions and 23 genes.
The model assigns no subsystems; reactions are grouped by the KEGG pathway of their KEGG reaction, so a group may be only a fragment of its pathway. Arrows are two-way because the pipeline did not curate directions.

reaction | equation | compartment | EC | gene rule | PMID
pyruvate:pyruvate acetaldehydetransferase (decarboxylating) | H(+) + 2 pyruvate ⇌ CO(2) + 2-acetyllactate | intracellular | 2.2.1.6, 4.1.3.18 | SPD_0404 or SPD_0405 or MetaCyc_GIX6_404_MONOMER or MetaCyc_GIX6_405_MONOMER | -
2,3-Dihydroxy-3-methylbutanoate:NADP+ oxidoreductase (isomerizing) | H(+) + 2-acetyllactate + NADPH ⇌ NADP(+) + 2,3-dihydroxy-3-methylbutanoate | intracellular | 1.1.1.86 | SPD_0406 or MetaCyc_GIX6_406_MONOMER | -
2,3-Dihydroxy-3-methylbutanoate hydro-lyase | 2,3-dihydroxy-3-methylbutanoate ⇌ H2O + 3-methyl-2-oxobutanoate | intracellular | 4.2.1.9 | SPD_1956 or MetaCyc_GIX6_1956_MONOMER | -
L-Valine:2-oxoglutarate aminotransferase | 3-methyl-2-oxobutanoate + L-glutamate ⇌ L-valine zwitterion + 2-oxoglutarate | intracellular | 2.6.1.42, 2.6.1.6 | SPD_0749 or SPD_1791 or MetaCyc_GIX6_749_MONOMER | -
N-[(R)-4'-Phosphopantothenoyl]-L-cysteine carboxy-lyase | H(+) + N-[(R)-4-phosphonatopantothenoyl]-L-cysteinate ⇌ CO(2) + D-pantetheine 4'-phosphate | intracellular | 4.1.1.36 | SPD_1089 or MetaCyc_GIX6_1089_MONOMER | -
ATP:pantothenate 4'-phosphotransferase | H(+) + D-pantetheine 4'-phosphate + ADP ⇌ pantetheine + ATP | intracellular | 2.7.1.33, 2.7.1.34 | SPD_0733 | -
ATP:pantetheine-4'-phosphate adenylyltransferase | H(+) + ATP + D-pantetheine 4'-phosphate ⇌ diphosphate(3-) + 3'-dephospho-CoA(2-) | intracellular | 2.7.7.3 | SPD_1766 or MetaCyc_GIX6_1766_MONOMER | -
ATP:dephospho-CoA 3'-phosphotransferase | H(+) + CoA + ADP ⇌ ATP + 3'-dephospho-CoA(2-) | intracellular | 2.7.1.24 | SPD_0859 or MetaCyc_GIX6_859_MONOMER | -
Dephospho-CoA nucleotidohydrolase | H2O + 3'-dephospho-CoA(2-) ⇌ 2 H(+) + AMP + D-pantetheine 4'-phosphate | intracellular | 3.6.1.9 | SPD_1766 | -
[Acyl-carrier-protein] 4'-pantetheine-phosphohydrolase | H2O + holo-[acyl-carrier protein] ⇌ apo-[acyl-carrier protein] + D-pantetheine 4'-phosphate | intracellular | 3.1.4.14 | - | -
CoA:apo-[acyl-carrier-protein] pantetheinephosphotransferase | CoA + apo-[acyl-carrier protein] ⇌ adenosine 3',5'-bisphosphate + holo-[acyl-carrier protein] | intracellular | 2.7.8.-, 2.7.8.7 | SPD_1509 or MetaCyc_GIX6_1509_MONOMER | -
(R)-4'-Phosphopantothenate:L-cysteine ligase | H(+) + diphosphate(3-) + AMP + N-[(R)-4-phosphonatopantothenoyl]-L-cysteinate ⇌ ATP + (R)-4'-phosphopantothenate + L-cysteine zwitterion | intracellular | 6.3.2.5 | SPD_1088 | -
(R)-4'-Phosphopantothenate:L-cysteine ligase | (R)-4'-phosphopantothenate + L-cysteine zwitterion + CTP(3-) ⇌ H(+) + diphosphate(3-) + CMP + N-[(R)-4-phosphonatopantothenoyl]-L-cysteinate | intracellular | 6.3.2.5 | SPD_1088 or MetaCyc_GIX6_1088_MONOMER | -
ATP:pantothenate 4'-phosphotransferase | H(+) + N-[(R)-4-phosphonatopantothenoyl]-L-cysteinate + ADP ⇌ ATP + N-[(R)-pantothenoyl]-L-cysteinate | intracellular | 2.7.1.33 | SPD_0733 | -
ATP:pantothenate 4'-phosphotransferase | H(+) + (R)-4'-phosphopantothenate + ADP ⇌ ATP + (R)-pantothenate | intracellular | 2.7.1.33 | SPD_0733 or MetaCyc_GIX6_733_MONOMER | -

Genes: SPD_0749, SPD_1791, MetaCyc_GIX6_749_MONOMER, SPD_1956, MetaCyc_GIX6_1956_MONOMER, SPD_0404, SPD_0405, MetaCyc_GIX6_404_MONOMER, MetaCyc_GIX6_405_MONOMER, SPD_0859, MetaCyc_GIX6_859_MONOMER, SPD_1509, MetaCyc_GIX6_1509_MONOMER, SPD_0733, SPD_1089, MetaCyc_GIX6_1089_MONOMER, SPD_1088, MetaCyc_GIX6_1088_MONOMER, MetaCyc_GIX6_733_MONOMER, SPD_0406, MetaCyc_GIX6_406_MONOMER, SPD_1766, MetaCyc_GIX6_1766_MONOMER